Path2Models BMID000000142204: Toluene degradation
Organism: Streptomyces venezuelae (strain ATCC 10712 / CBS 650.69 / DSM 40230 / JCM 4526 / NBRC 13096 / PD 04745)
7 reactions and 2 genes.
The model assigns no subsystems; reactions are grouped by the KEGG pathway of their KEGG reaction, so a group may be only a fragment of its pathway. Arrows are two-way because the pipeline did not curate directions.

1. 4-Hydroxybenzaldehyde:NADP+ oxidoreductase, EC 1.2.1.-, 1.2.1.64, 1.2.1.7
   H2O + NADP(+) + 4-hydroxybenzaldehyde ⇌ 2 H(+) + 4-hydroxybenzoate + NADPH  (intracellular)
   Genes: SVEN_0497

2. 4-hydroxybenzaldehyde:NAD+ oxidoreductase, EC 1.17.1.4, 1.2.1.28, 1.2.1.64, 1.2.1.67
   H2O + 4-hydroxybenzaldehyde + NAD(+) ⇌ 2 H(+) + NADH(2-) + 4-hydroxybenzoate  (intracellular)
   Genes: SVEN_0497

3. 3-hydroxybenzaldehyde:NAD+ oxidoreductase, EC 1.2.1.28, 1.2.1.64
   H2O + 3-hydroxybenzaldehyde + NAD(+) ⇌ H(+) + H(+) + NADH(2-) + 3-hydroxybenzoate  (intracellular)
   Genes: SVEN_0497

4. 3-hydroxybenzaldehyde:NADP+ oxidoreductase, EC 1.2.1.7
   H2O + 3-hydroxybenzaldehyde + NADP(+) ⇌ 2 H(+) + NADPH + 3-hydroxybenzoate  (intracellular)
   Genes: SVEN_0497

5. toluene,NADH:oxygen oxidoreductase (1,2-hydroxylating), EC 1.14.12.11
   H(+) + NADH(2-) + dioxygen + toluene ⇌ toluene-cis-1,2-dihydrodiol + NAD(+)  (intracellular)
   Genes: SVEN_1554

6. Benzaldehyde:NAD+ oxidoreductase, EC 1.17.1.4, 1.2.1.21, 1.2.1.24, 1.2.1.28, 1.2.1.29, 1.2.1.3, 1.2.1.36, 1.2.1.39, 1.2.1.5, 1.2.1.64, 1.5.1.12
   H2O + benzaldehyde + NAD(+) ⇌ 2 H(+) + NADH(2-) + benzoate  (intracellular)
   Genes: SVEN_0497

7. benzaldehyde:NADP+ oxidoreductase, EC 1.2.1.28, 1.2.1.5, 1.2.1.7
   H2O + benzaldehyde + NADP(+) ⇌ 2 H(+) + benzoate + NADPH  (intracellular)
   Genes: SVEN_0497

Genes: SVEN_0497, SVEN_1554